Nucleotide metabolism - Rhinichthys klamathensis goyatoka (western speckled dace)
KEGG pathway rkg01232
Organism: Rhinichthys klamathensis goyatoka (western speckled dace) (Eukaryotes > Animals > Fishes > Cypriniformes)
Derived from the reference map by orthology, which does not show that the pathway is active here.
Class: Pathway map

Deoxyribonucleotide biosynthesis, ADP/GDP/CDP/UDP => dATP/dGTP/dCTP/dUTP (module M00053, complete in this genome):
(1) ADP => dADP. dADP + Thioredoxin disulfide + H2O <=> Thioredoxin + ADP (R02017, EC 1.17.4.1). Catalysed by ribonucleoside-diphosphate reductase subunit M1: rrm1 (130095351); ribonucleoside-diphosphate reductase subunit M2: rrm2b (130069806), 130075498.
(2) dADP <=> dATP. ATP + dADP <=> ADP + dATP (R01137, EC 2.7.4.6). Catalysed by nucleoside-diphosphate kinase: nme3 (130075297), 130077964, nme7 (130081327), nme2a (130088636), 130095072, 130095073, nme6 (130097568); adenylate/nucleoside-diphosphate kinase: ak9 (130103086).
(3) New starting compound: GDP => dGDP. dGDP + Thioredoxin disulfide + H2O <=> GDP + Thioredoxin (R02019, EC 1.17.4.1). Catalysed by ribonucleoside-diphosphate reductase subunit M1: rrm1; ribonucleoside-diphosphate reductase subunit M2: rrm2b, 130075498.
(4) dGDP <=> dGTP. ATP + dGDP <=> ADP + dGTP (R01857, EC 2.7.4.6). Catalysed by nucleoside-diphosphate kinase: nme3, 130077964, nme7, nme2a, 130095072, 130095073, nme6; adenylate/nucleoside-diphosphate kinase: ak9.
(5) New starting compound: CDP => dCDP. dCDP + Thioredoxin disulfide + H2O <=> Thioredoxin + CDP (R02024, EC 1.17.4.1). Catalysed by ribonucleoside-diphosphate reductase subunit M1: rrm1; ribonucleoside-diphosphate reductase subunit M2: rrm2b, 130075498.
(6) dCDP <=> dCTP. ATP + dCDP <=> ADP + dCTP (R02326, EC 2.7.4.6). Catalysed by nucleoside-diphosphate kinase: nme3, 130077964, nme7, nme2a, 130095072, 130095073, nme6; adenylate/nucleoside-diphosphate kinase: ak9.
(7) New starting compound: UDP <=> dUDP. dUDP + Thioredoxin disulfide + H2O <=> Thioredoxin + UDP (R02018, EC 1.17.4.1). Catalysed by ribonucleoside-diphosphate reductase subunit M1: rrm1; ribonucleoside-diphosphate reductase subunit M2: rrm2b, 130075498.
(8) dUDP <=> dUTP. ATP + dUDP <=> ADP + dUTP (R02331, EC 2.7.4.6). Catalysed by nucleoside-diphosphate kinase: nme3, 130077964, nme7, nme2a, 130095072, 130095073, nme6; adenylate/nucleoside-diphosphate kinase: ak9.

Adenine ribonucleotide degradation, AMP => Urate (module M00958, complete in this genome):
(1) AMP => IMP. AMP + H2O <=> IMP + Ammonia (R00181, EC 3.5.4.6). Catalysed by AMP deaminase: ampd1 (130091700), ampd2b (130094600), ampd3b (130094740), 130094742, ampd3a (130100333).
(2) IMP => Inosine. IMP + H2O <=> Inosine + Orthophosphate (R01126, EC 3.1.3.5). Catalysed by 5'-nucleotidase: nt5c1aa (130069804), 130071364, nt5c2a (130072777), nt5c1ba (130076595), 130086041, nt5c2l1 (130087087), nt5c2b (130087871), nt5c1ab (130088325), nt5c1bb (130096061); 5'-nucleotidase: nt5e (130082686).
(3) From the substrate of step 1: AMP => Adenosine. AMP + H2O <=> Adenosine + Orthophosphate (R00183, EC 3.1.3.5). Catalysed by 5'-nucleotidase: nt5c1aa, 130071364, nt5c2a, nt5c1ba, 130086041, nt5c2l1, nt5c2b, nt5c1ab, nt5c1bb; 5'-nucleotidase: nt5e.
(4) Adenosine => Inosine. Adenosine + H2O <=> Inosine + Ammonia (R01560, EC 3.5.4.4). Catalysed by adenosine deaminase: ada (130102228); purine-nucleoside/S-methyl-5'-thioadenosine phosphorylase / adenosine deaminase: lacc1 (130075817); adenosine deaminase CECR1: ada2b (130069516), ada2a (130085275).
(5) Inosine <=> Hypoxanthine. Inosine + Orthophosphate <=> Hypoxanthine + alpha-D-Ribose 1-phosphate (R01863, EC 2.4.2.1). Catalysed by purine-nucleoside phosphorylase: pnp5b (130076880), pnp4a (130078806), pnp5a (130083304), pnp6 (130088254), pnp4b (130104378); purine-nucleoside/S-methyl-5'-thioadenosine phosphorylase / adenosine deaminase: lacc1.
(6) Hypoxanthine => Xanthine. Hypoxanthine + NAD+ + H2O <=> Xanthine + NADH + H+ (R01768, EC 1.17.1.4). Catalysed by xanthine dehydrogenase/oxidase: xdh (130076934). Alternatively: Hypoxanthine + Oxygen + H2O <=> Xanthine + Hydrogen peroxide (R01769, EC 1.17.3.2). Catalysed by xanthine dehydrogenase/oxidase: xdh.
(7) Xanthine => Urate. Xanthine + NAD+ + H2O <=> Urate + NADH + H+ (R02103, EC 1.17.1.4). Catalysed by xanthine dehydrogenase/oxidase: xdh. Alternatively: Xanthine + H2O + Oxygen <=> Urate + Hydrogen peroxide (R02107, EC 1.17.3.2). Catalysed by xanthine dehydrogenase/oxidase: xdh.

Pyrimidine deoxyribonucleotide biosynthesis, UDP => dTTP (module M00938, complete in this genome):
(1) UDP <=> dUDP. Reaction R02018 (rrm1, rrm2b, 130075498), as in step 7 of module M00053.
(2) dUDP <=> dUTP. Reaction R02331 (nme3, 130077964, nme7, nme2a, 130095072, 130095073, nme6, ak9), as in step 8 of module M00053.
(3) dUTP => dUMP. dUTP + H2O <=> dUMP + Diphosphate (R02100, EC 3.6.1.23). Catalysed by dUTP diphosphatase: 130077534.
(4) dUMP => dTMP. dUMP + 5,10-Methylenetetrahydrofolate <=> Dihydrofolate + dTMP (R02101, EC 2.1.1.45). Catalysed by thymidylate synthase: tyms (130090461).
(5) dTMP => dTDP. ATP + dTMP <=> ADP + dTDP (R02094, EC 2.7.4.9). Catalysed by dTMP kinase: dtymk (130081144).
(6) dTDP <=> dTTP. ATP + dTDP <=> ADP + dTTP (R02093, EC 2.7.4.6). Catalysed by nucleoside-diphosphate kinase: nme3, 130077964, nme7, nme2a, 130095072, 130095073, nme6; adenylate/nucleoside-diphosphate kinase: ak9.

Adenine ribonucleotide biosynthesis, IMP => ADP,ATP (module M00049, complete in this genome):
(1) IMP => N6-(1,2-Dicarboxyethyl)-AMP. GTP + IMP + L-Aspartate <=> GDP + Orthophosphate + N6-(1,2-Dicarboxyethyl)-AMP (R01135, EC 6.3.4.4). Catalysed by adenylosuccinate synthase: adss1 (130085688), adss2 (130102886).
(2) N6-(1,2-Dicarboxyethyl)-AMP => AMP. N6-(1,2-Dicarboxyethyl)-AMP <=> Fumarate + AMP (R01083, EC 4.3.2.2). Catalysed by adenylosuccinate lyase: adsl (130070284).
(3) AMP <=> ADP. ATP + AMP <=> 2 ADP (R00127, EC 2.7.4.3). Catalysed by adenylate kinase: ak7b (130070581), ak5l (130071790), ak1 (130089439), ak8 (130089853), ak2 (130089980), ak4 (130091130), ak5 (130097452); adenylate kinase: ak6 (130070738); adenylate/nucleoside-diphosphate kinase: ak9. Alternatively: Nucleoside triphosphate + AMP <=> NDP + ADP (R00333, EC 2.7.4.10). Catalysed by nucleoside-triphosphate--adenylate kinase: ak3 (130073504).
(4) ADP <=> ATP. ATP + NDP <=> ADP + Nucleoside triphosphate (R00331, EC 2.7.4.6). Catalysed by nucleoside-diphosphate kinase: nme3, 130077964, nme7, nme2a, 130095072, 130095073, nme6; adenylate/nucleoside-diphosphate kinase: ak9.

Pyrimidine ribonucleotide biosynthesis, UMP => UDP/UTP,CDP/CTP (module M00052, complete in this genome):
(1) UMP <=> UDP. ATP + UMP <=> ADP + UDP (R00158, EC 2.7.4.14). Catalysed by UMP-CMP kinase: cmpk1 (130096769); UMP-CMP kinase 2, mitochondrial: cmpk2 (130080277).
(2) UDP <=> UTP. ATP + UDP <=> ADP + UTP (R00156, EC 2.7.4.6). Catalysed by nucleoside-diphosphate kinase: nme3, 130077964, nme7, nme2a, 130095072, 130095073, nme6; adenylate/nucleoside-diphosphate kinase: ak9.
(3) UTP => CTP. ATP + UTP + Ammonia <=> ADP + Orthophosphate + CTP (R00571, EC 6.3.4.2). Catalysed by CTP synthase: ctps1a (130077889), ctps1b (130104372). Alternatively: ATP + UTP + L-Glutamine + H2O <=> ADP + Orthophosphate + CTP + L-Glutamate (R00573, EC 6.3.4.2). Catalysed by CTP synthase: ctps1a, ctps1b.
(4) CTP <=> CDP. ATP + CDP <=> ADP + CTP (R00570, EC 2.7.4.6). Catalysed by nucleoside-diphosphate kinase: nme3, 130077964, nme7, nme2a, 130095072, 130095073, nme6; adenylate/nucleoside-diphosphate kinase: ak9.

Guanine ribonucleotide degradation, GMP => Urate (module M00959, complete in this genome):
(1) GMP => Guanosine. GMP + H2O <=> Guanosine + Orthophosphate (R01227, EC 3.1.3.5). Catalysed by 5'-nucleotidase: nt5c1aa, 130071364, nt5c2a, nt5c1ba, 130086041, nt5c2l1, nt5c2b, nt5c1ab, nt5c1bb; 5'-nucleotidase: nt5e.
(2) Guanosine <=> Guanine. Guanosine + Orthophosphate <=> Guanine + alpha-D-Ribose 1-phosphate (R02147, EC 2.4.2.1). Catalysed by purine-nucleoside phosphorylase: pnp5b, pnp4a, pnp5a, pnp6, pnp4b; purine-nucleoside/S-methyl-5'-thioadenosine phosphorylase / adenosine deaminase: lacc1.
(3) Guanine => Xanthine. Guanine + H2O <=> Xanthine + Ammonia (R01676, EC 3.5.4.3). Catalysed by guanine deaminase: gda (130070724).
(4) Xanthine => Urate. Reaction R02103 (xdh), as in step 7 of module M00958. Alternatively: Reaction R02107 (xdh), as in step 7 of module M00958.

Guanine ribonucleotide biosynthesis, IMP => GDP,GTP (module M00050, partly present):
(1) IMP => Xanthosine 5'-phosphate. IMP + NAD+ + H2O <=> Xanthosine 5'-phosphate + NADH + H+ (R01130, EC 1.1.1.205). Catalysed by IMP dehydrogenase: impdh1b (130072328), impdh1a (130085419), impdh2 (130094550).
(2) Xanthosine 5'-phosphate => GMP. Reaction R01230 or R01231. No gene is listed for this step.
(3) GMP <=> GDP. ATP + GMP <=> ADP + GDP (R00332, EC 2.7.4.8). Catalysed by guanylate kinase: guk1b (130086125), guk1a (130099475).
(4) GDP <=> GTP. ATP + GDP <=> ADP + GTP (R00330, EC 2.7.4.6). Catalysed by nucleoside-diphosphate kinase: nme3, 130077964, nme7, nme2a, 130095072, 130095073, nme6; adenylate/nucleoside-diphosphate kinase: ak9.

Further reactions:
- ADP => AMP. ADP + H2O <=> AMP + Orthophosphate (R00122, EC 3.6.1.5). Catalysed by apyrase: entpd8 (130087480), entpd3 (130089858), entpd1 (130102773).
- Adenine <=> AMP. AMP + Diphosphate <=> Adenine + 5-Phospho-alpha-D-ribose 1-diphosphate (R00190, EC 2.4.2.7). Catalysed by adenine phosphoribosyltransferase: aprt (130070424).
- Hypoxanthine => IMP. IMP + Diphosphate <=> Hypoxanthine + 5-Phospho-alpha-D-ribose 1-diphosphate (R01132, EC 2.4.2.8). Catalysed by hypoxanthine phosphoribosyltransferase: hprt1l (130076112), hprt1 (130077199).
- GDP => GMP. GDP + H2O <=> GMP + Orthophosphate (R00328, EC 3.6.1.5, 3.6.1.6). Catalysed by apyrase: entpd8, entpd3, entpd1; ectonucleoside triphosphate diphosphohydrolase 5/6: entpd6 (130070584), entpd5a (130080194); soluble calcium-activated nucleotidase 1: cant1b (130076621), cant1a (130095253); ectonucleoside triphosphate diphosphohydrolase 4: entpd4 (130082104).
- GMP => IMP. IMP + Ammonia + NADP+ <=> GMP + NADPH + H+ (R01134, EC 1.7.1.7). Catalysed by GMP reductase: gmpr (130069818), gmpr2 (130102732).
- Deoxyguanosine => dGMP. ATP + Deoxyguanosine <=> ADP + dGMP (R01967, EC 2.7.1.113). Catalysed by deoxyguanosine kinase: dguok (130069119).
- dGMP => Deoxyguanosine. dGMP + H2O <=> Deoxyguanosine + Orthophosphate (R01968, EC 3.1.3.5, 3.1.3.89). Catalysed by 5'-nucleotidase: nt5c1aa, 130071364, nt5c2a, nt5c1ba, 130086041, nt5c2l1, nt5c2b, nt5c1ab, nt5c1bb; 5'-deoxynucleotidase: hddc2 (130103001); 5'-nucleotidase: nt5e.
- Deoxyguanosine <=> Guanine. Deoxyguanosine + Orthophosphate <=> Guanine + 2-Deoxy-D-ribose 1-phosphate (R01969, EC 2.4.2.1). Catalysed by purine-nucleoside phosphorylase: pnp5b, pnp4a, pnp5a, pnp6, pnp4b.
- Guanine => GMP. GMP + Diphosphate <=> Guanine + 5-Phospho-alpha-D-ribose 1-diphosphate (R01229, EC 2.4.2.8). Catalysed by hypoxanthine phosphoribosyltransferase: hprt1l, hprt1.
- dGMP <=> dGDP. ATP + dGMP <=> ADP + dGDP (R02090, EC 2.7.4.8). Catalysed by guanylate kinase: guk1b, guk1a.
- CDP => CMP. CDP + H2O <=> CMP + Orthophosphate (R00514, EC 3.6.1.5). Catalysed by apyrase: entpd8, entpd3, entpd1.
- UMP => Uridine. UMP + H2O <=> Uridine + Orthophosphate (R00963, EC 3.1.3.5). Catalysed by 5'-nucleotidase: nt5c1aa, 130071364, nt5c2a, nt5c1ba, 130086041, nt5c2l1, nt5c2b, nt5c1ab, nt5c1bb; 5'-nucleotidase: nt5e.
- Uridine => UMP. ATP + Uridine <=> ADP + UMP (R00964, EC 2.7.1.48). Catalysed by uridine kinase: uckl1b (130070779), uck2a (130086193), uckl1a (130094672), uck2b (130097010), uck1 (130100627), si:ch211-243j20.2 (130103010).
- Uridine => UMP. GTP + Uridine <=> GDP + UMP (R00968, EC 2.7.1.48). Catalysed by uridine kinase: uckl1b, uck2a, uckl1a, uck2b, uck1, si:ch211-243j20.2.
- Uridine <=> Uracil. Uridine + Orthophosphate <=> Uracil + alpha-D-Ribose 1-phosphate (R01876, EC 2.4.2.3). Catalysed by uridine phosphorylase: upp1 (130070186), upp2 (130086084).
- CMP => Cytidine. CMP + H2O <=> Cytidine + Orthophosphate (R00511, EC 3.1.3.5). Catalysed by 5'-nucleotidase: nt5c1aa, 130071364, nt5c2a, nt5c1ba, 130086041, nt5c2l1, nt5c2b, nt5c1ab, nt5c1bb; 5'-nucleotidase: nt5e.
- Cytidine => CMP. ATP + Cytidine <=> ADP + CMP (R00513, EC 2.7.1.48). Catalysed by uridine kinase: uckl1b, uck2a, uckl1a, uck2b, uck1, si:ch211-243j20.2.
- CMP <=> CDP. ATP + CMP <=> ADP + CDP (R00512, EC 2.7.4.14). Catalysed by UMP-CMP kinase: cmpk1; UMP-CMP kinase 2, mitochondrial: cmpk2.
- Cytidine => CMP. GTP + Cytidine <=> GDP + CMP (R00517, EC 2.7.1.48). Catalysed by uridine kinase: uckl1b, uck2a, uckl1a, uck2b, uck1, si:ch211-243j20.2.
- Cytidine => Uridine. Cytidine + H2O <=> Uridine + Ammonia (R01878, EC 3.5.4.5). Catalysed by cytidine deaminase: cdab (130071785), cdaa (130090602), zgc:103586 (130103381).
- dCTP => dCMP. dCTP + H2O <=> dCMP + Diphosphate (R01668, EC 3.6.1.12). Catalysed by dCTP diphosphatase: dctpp1 (130099401).
- dCMP => dUMP. dCMP + H2O <=> dUMP + Ammonia (R01663, EC 3.5.4.12). Catalysed by dCMP deaminase: dctd (130105701).
- dUMP => dUDP. ATP + dUMP <=> ADP + dUDP (R02098, EC 2.7.4.9). Catalysed by dTMP kinase: dtymk.
- dUMP => Deoxyuridine. dUMP + H2O <=> Deoxyuridine + Orthophosphate (R02102, EC 3.1.3.5, 3.1.3.89). Catalysed by 5'-nucleotidase: nt5c1aa, 130071364, nt5c2a, nt5c1ba, 130086041, nt5c2l1, nt5c2b, nt5c1ab, nt5c1bb; 5'-deoxynucleotidase: hddc2; 5'-nucleotidase: nt5e.
- Deoxyuridine => dUMP. ATP + Deoxyuridine <=> ADP + dUMP (R02099, EC 2.7.1.21). Catalysed by thymidine kinase: tk1 (130076625), tk2 (130083435).
- dCMP => Deoxycytidine. dCMP + H2O <=> Deoxycytidine + Orthophosphate (R01664, EC 3.1.3.5, 3.1.3.89). Catalysed by 5'-nucleotidase: nt5c1aa, 130071364, nt5c2a, nt5c1ba, 130086041, nt5c2l1, nt5c2b, nt5c1ab, nt5c1bb; 5'-deoxynucleotidase: hddc2; 5'-nucleotidase: nt5e.
- dCMP <=> dCDP. ATP + dCMP <=> ADP + dCDP (R01665, EC 2.7.4.14). Catalysed by UMP-CMP kinase: cmpk1; UMP-CMP kinase 2, mitochondrial: cmpk2.
- Deoxycytidine => Deoxyuridine. Deoxycytidine + H2O <=> Deoxyuridine + Ammonia (R02485, EC 3.5.4.5). Catalysed by cytidine deaminase: cdab, cdaa, zgc:103586.
- dTMP => Thymidine. dTMP + H2O <=> Thymidine + Orthophosphate (R01569, EC 3.1.3.5, 3.1.3.89). Catalysed by 5'-nucleotidase: nt5c1aa, 130071364, nt5c2a, nt5c1ba, 130086041, nt5c2l1, nt5c2b, nt5c1ab, nt5c1bb; 5'-deoxynucleotidase: hddc2; 5'-nucleotidase: nt5e.
- Thymidine => dTMP. ATP + Thymidine <=> ADP + dTMP (R01567, EC 2.7.1.21). Catalysed by thymidine kinase: tk1, tk2.
- Thymidine <=> Thymine. Thymidine + Orthophosphate <=> Thymine + 2-Deoxy-D-ribose 1-phosphate (R01570, EC 2.4.2.4). Catalysed by thymidine phosphorylase: tymp (130079932).
- dTDP => dTMP. dTDP + H2O <=> dTMP + Orthophosphate (R02092, EC 3.6.1.5). Catalysed by apyrase: entpd8, entpd3, entpd1.
- dTTP => dTDP. dTTP + H2O <=> dTDP + Orthophosphate (R02095, EC 3.6.1.5). Catalysed by apyrase: entpd8, entpd3, entpd1.
- dTTP => dTMP. dTTP + H2O <=> dTMP + Diphosphate (R11323, EC 3.6.1.9, 3.6.1.-). Catalysed by ectonucleotide pyrophosphatase/phosphodiesterase family member 1/3: 130092426, enpp1 (130096022); putative bifunctional nucleoside triphosphate pyrophosphatase / methyltransferase: asmtl (130069226).
- Adenosine <=> AMP. ATP + Adenosine <=> ADP + AMP (R00185, EC 2.7.1.20). Catalysed by adenosine kinase: adkb (130077178), adka (130089646).
- Adenosine <=> Adenine. Adenosine + Orthophosphate <=> Adenine + alpha-D-Ribose 1-phosphate (R01561, EC 2.4.2.1). Catalysed by purine-nucleoside phosphorylase: pnp5b, pnp4a, pnp5a, pnp6, pnp4b; purine-nucleoside/S-methyl-5'-thioadenosine phosphorylase / adenosine deaminase: lacc1.
- Xanthine => Xanthosine 5'-phosphate. Xanthosine 5'-phosphate + Diphosphate <=> Xanthine + 5-Phospho-alpha-D-ribose 1-diphosphate (R02142, EC 2.4.2.8). Catalysed by hypoxanthine phosphoribosyltransferase: hprt1l, hprt1.
- Xanthosine 5'-phosphate => Xanthosine. Xanthosine 5'-phosphate + H2O <=> Xanthosine + Orthophosphate (R02719, EC 3.1.3.5). Catalysed by 5'-nucleotidase: nt5c1aa, 130071364, nt5c2a, nt5c1ba, 130086041, nt5c2l1, nt5c2b, nt5c1ab, nt5c1bb; 5'-nucleotidase: nt5e.
- Xanthosine <=> Xanthine. Xanthosine + Orthophosphate <=> Xanthine + alpha-D-Ribose 1-phosphate (R02297, EC 2.4.2.1). Catalysed by purine-nucleoside phosphorylase: pnp5b, pnp4a, pnp5a, pnp6, pnp4b.
- ATP => ADP. ATP + H2O <=> ADP + Orthophosphate (R00086, EC 3.6.1.15, 3.6.1.5, 3.6.1.-). Catalysed by adenosinetriphosphatase: entpd2a.1 (130089812), 130089813, entpd2b (130090787); apyrase: entpd8, entpd3, entpd1; nucleoside-triphosphatase: ntpcr (130069015).
- ATP => AMP. ATP + H2O <=> AMP + Diphosphate (R00087, EC 3.6.1.9). Catalysed by ectonucleotide pyrophosphatase/phosphodiesterase family member 1/3: 130092426, enpp1.
- GTP => GDP. GTP + H2O <=> GDP + Orthophosphate (R00335, EC 3.6.1.5). Catalysed by apyrase: entpd8, entpd3, entpd1.
- GTP => GMP. GTP + H2O <=> GMP + Diphosphate (R00426, EC 3.6.1.9). Catalysed by ectonucleotide pyrophosphatase/phosphodiesterase family member 1/3: 130092426, enpp1.
- UTP => UDP. UTP + H2O <=> UDP + Orthophosphate (R00159, EC 3.6.1.5). Catalysed by apyrase: entpd8, entpd3, entpd1.
- UTP => UMP. UTP + H2O <=> UMP + Diphosphate (R00662, EC 3.6.1.9, 3.6.1.-). Catalysed by ectonucleotide pyrophosphatase/phosphodiesterase family member 1/3: 130092426, enpp1; putative bifunctional nucleoside triphosphate pyrophosphatase / methyltransferase: asmtl.
- CTP => CMP. CTP + H2O <=> CMP + Diphosphate (R00515, EC 3.6.1.9, 3.6.1.-). Catalysed by ectonucleotide pyrophosphatase/phosphodiesterase family member 1/3: 130092426, enpp1; putative bifunctional nucleoside triphosphate pyrophosphatase / methyltransferase: asmtl.
- CTP => CDP. CTP + H2O <=> CDP + Orthophosphate (R00569, EC 3.6.1.5). Catalysed by apyrase: entpd8, entpd3, entpd1.
- XTP => Xanthosine 5'-phosphate. XTP + H2O <=> Xanthosine 5'-phosphate + Diphosphate (R02720, EC 3.6.1.66). Catalysed by XTP/dITP diphosphohydrolase: itpa (130096119).
- dIDP <=> dITP. ATP + dIDP <=> ADP + dITP (R03530, EC 2.7.4.6). Catalysed by nucleoside-diphosphate kinase: nme3, 130077964, nme7, nme2a, 130095072, 130095073, nme6; adenylate/nucleoside-diphosphate kinase: ak9.
- dITP => 2'-Deoxyinosine 5'-phosphate. dITP + H2O <=> 2'-Deoxyinosine 5'-phosphate + Diphosphate (R03531, EC 3.6.1.66). Catalysed by XTP/dITP diphosphohydrolase: itpa.
- 2'-Deoxyinosine 5'-phosphate => Deoxyinosine. 2'-Deoxyinosine 5'-phosphate + H2O <=> Deoxyinosine + Orthophosphate (R12958, EC 3.1.3.5, 3.1.3.89). Catalysed by 5'-nucleotidase: nt5c1aa, 130071364, nt5c2a, nt5c1ba, 130086041, nt5c2l1, nt5c2b, nt5c1ab, nt5c1bb; 5'-deoxynucleotidase: hddc2; 5'-nucleotidase: nt5e.
- Deoxyinosine <=> Hypoxanthine. Deoxyinosine + Orthophosphate <=> Hypoxanthine + 2-Deoxy-D-ribose 1-phosphate (R02748, EC 2.4.2.1). Catalysed by purine-nucleoside phosphorylase: pnp5b, pnp4a, pnp5a, pnp6, pnp4b.
- dIDP => 2'-Deoxyinosine 5'-phosphate. dIDP + H2O <=> 2'-Deoxyinosine 5'-phosphate + Orthophosphate (R10235, EC 3.6.1.64). Catalysed by U8 snoRNA-decapping enzyme: zgc:103759 (130081669).
- ITP => IDP. ITP + H2O <=> IDP + Orthophosphate (R00719, EC 3.6.1.5). Catalysed by apyrase: entpd8, entpd3, entpd1.
- IDP <=> ITP. ATP + IDP <=> ADP + ITP (R00722, EC 2.7.4.6). Catalysed by nucleoside-diphosphate kinase: nme3, 130077964, nme7, nme2a, 130095072, 130095073, nme6; adenylate/nucleoside-diphosphate kinase: ak9.
- IDP => IMP. IDP + H2O <=> IMP + Orthophosphate (R00961, EC 3.6.1.5, 3.6.1.6, 3.6.1.64). Catalysed by apyrase: entpd8, entpd3, entpd1; ectonucleoside triphosphate diphosphohydrolase 5/6: entpd6, entpd5a; soluble calcium-activated nucleotidase 1: cant1b, cant1a; ectonucleoside triphosphate diphosphohydrolase 4: entpd4; U8 snoRNA-decapping enzyme: zgc:103759.
- dAMP <=> dADP. ATP + dAMP <=> ADP + dADP (R01547, EC 2.7.4.3). Catalysed by adenylate kinase: ak7b, ak5l, ak1, ak8, ak2, ak4, ak5; adenylate kinase: ak6; adenylate/nucleoside-diphosphate kinase: ak9.
- dAMP => Deoxyadenosine. dAMP + H2O <=> Deoxyadenosine + Orthophosphate (R02088, EC 3.1.3.5, 3.1.3.89). Catalysed by 5'-nucleotidase: nt5c1aa, 130071364, nt5c2a, nt5c1ba, 130086041, nt5c2l1, nt5c2b, nt5c1ab, nt5c1bb; 5'-deoxynucleotidase: hddc2; 5'-nucleotidase: nt5e.
- Deoxyadenosine => Deoxyinosine. Deoxyadenosine + H2O <=> Deoxyinosine + Ammonia (R02556, EC 3.5.4.4). Catalysed by adenosine deaminase: ada; adenosine deaminase CECR1: ada2b, ada2a.
- Deoxyadenosine <=> Adenine. Deoxyadenosine + Orthophosphate <=> Adenine + 2-Deoxy-D-ribose 1-phosphate (R02557, EC 2.4.2.1). Catalysed by purine-nucleoside phosphorylase: pnp5b, pnp4a, pnp5a, pnp6, pnp4b.

Modules complete in this genome:
- Adenine ribonucleotide biosynthesis, IMP => ADP,ATP (M00049)
- Pyrimidine ribonucleotide biosynthesis, UMP => UDP/UTP,CDP/CTP (M00052)
- Deoxyribonucleotide biosynthesis, ADP/GDP/CDP/UDP => dATP/dGTP/dCTP/dUTP (M00053)
- Pyrimidine deoxyribonucleotide biosynthesis, UDP => dTTP (M00938)
- Guanine ribonucleotide degradation, GMP => Urate (M00959)
- Adenine ribonucleotide degradation, AMP => Urate (M00958)
